One subsystem of AGORA2 Enterococcus faecium E1007, a genome-scale metabolic model of Enterococcus faecium E1007, version 2.01: 5 reactions and 6 genes.

- L-dopa + H+ → CO2 + Dopamine in the cytosol. 3-Hydroxy-L-Tyrosine Carboxy-Lyase (EC 4.1.1.28), encoded by 1138888.3.1903.peg.
- NAD+ + Prephenate → 3-(4-hydroxyphenyl)pyruvate + CO2 + NADH in the cytosol. prephenate dehydrogenase (EC 1.3.1.12), encoded by 1138888.3.1099_15.peg.
- 2-Oxoglutarate + L-tyrosine ⇌ 3-(4-hydroxyphenyl)pyruvate + L-glutamate in the cytosol. Tyrosine Transaminase (EC 2.6.1.1, 2.6.1.5, 2.6.1.57, 2.6.1.9), encoded by 1138888.3.1393_21.peg or 1138888.3.1542_21.peg or 1138888.3.1754_21.peg.
- NADP+ + Prephenate → 3-(4-hydroxyphenyl)pyruvate + CO2 + NADPH in the cytosol. PrephenateNADP+ oxidoreductase(decarboxylating) (EC 1.3.1.13), encoded by OGO_RS08775.
- H+ + L-tyrosine → CO2 + Tyramine in the cytosol. L-Tyrosine Carboxy-Lyase (EC 4.1.1.25, 4.1.1.28), encoded by 1138888.3.1903.peg.

Genes: 1138888.3.1903.peg, 1138888.3.1099_15.peg, OGO_RS08775, 1138888.3.1393_21.peg, 1138888.3.1542_21.peg, 1138888.3.1754_21.peg

Subsystem: Tyrosine metabolism